One subsystem of AGORA2 Escherichia coli UM146, a genome-scale metabolic model of Escherichia coli UM146, version 2.01: 1135 reactions (part 3 of 6).

- cytosine [extracellular space] ⇌ cytosine [periplasm]. cytosine diffusion extracellular to periplasm, no gene assigned.
- cytosine [periplasm] + H+ [periplasm] → cytosine [cytosol] + H+ [cytosol]. cytosine transport in via proton symport, periplasmatic, no gene assigned.
- crotonobetaine [extracellular space] ⇌ crotonobetaine [periplasm]. crotonobetaine diffusion extracellular to periplasm, no gene assigned.
- crotonobetaine [cytosol] → crotonobetaine [periplasm]. Crotonobetaine transport, periplasmatic, no gene assigned.
- Cu2+ [extracellular space] ⇌ Cu2+ [periplasm]. Cu2+ diffusion extracellular to periplasm, no gene assigned.
- ATP [cytosol] + Cu2+ [periplasm] + H2O [cytosol] → ADP [cytosol] + Cu2+ [cytosol] + H+ [cytosol] + phosphate [cytosol]. Copper transport via ABC system, periplasmatic, no gene assigned.
- ATP [cytosol] + Cu2+ [cytosol] + H2O [cytosol] → ADP [cytosol] + Cu2+ [periplasm] + H+ [cytosol] + phosphate [cytosol]. Copper export via ATPase, periplasmatic, no gene assigned.
- cerivastatin-M1-glucuronide [extracellular space] ⇌ cerivastatin-M1-glucuronide [periplasm]. cerivastatin-M1-glucuronide diffusion extracellular to periplasm, no gene assigned.
- cerivastatin-M1-glucuronide [periplasm] + H+ [periplasm] → cerivastatin-M1-glucuronide [cytosol] + H+ [cytosol]. Glucuronate transport in via proton symport cerivastatin-M1-glucuronide, periplasmatic, no gene assigned.
- cerivastatin-M23-glucuronide [extracellular space] ⇌ cerivastatin-M23-glucuronide [periplasm]. cerivastatin-M23-glucuronide diffusion extracellular to periplasm, no gene assigned.
- cerivastatin-M23-glucuronide [periplasm] + H+ [periplasm] → cerivastatin-M23-glucuronide [cytosol] + H+ [cytosol]. Glucuronate transport in via proton symport cerivastatin-M23-glucuronide, periplasmatic, no gene assigned.
- Cytidine [extracellular space] ⇌ Cytidine [periplasm]. Cytidine diffusion extracellular to periplasm, no gene assigned.
- Cytidine [periplasm] + H+ [periplasm] ⇌ Cytidine [cytosol] + H+ [cytosol]. Cytidine Transport in via Proton Symport, Reversible, periplasmatic, no gene assigned.
- Clonazepam [extracellular space] ⇌ Clonazepam [periplasm]. Clonazepam diffusion extracellular to periplasm, no gene assigned.
- Deaminated Amiodarone Glucuronide (M14) [extracellular space] ⇌ Deaminated Amiodarone Glucuronide (M14) [periplasm]. Deaminated Amiodarone Glucuronide (M14) diffusion extracellular to periplasm, no gene assigned.
- Deaminated Amiodarone Glucuronide (M14) [periplasm] + H+ [periplasm] → Deaminated Amiodarone Glucuronide (M14) [cytosol] + H+ [cytosol]. Glucuronate transport in via proton symport Deaminated Amiodarone Glucuronide (M14), periplasmatic, no gene assigned.
- Deaminated Amiodarone (M5) [cytosol] → Deaminated Amiodarone (M5) [periplasm]. beta-glucuronidase reaction product export Deaminated Amiodarone (M5), periplasmatic, no gene assigned.
- Deaminated Amiodarone (M5) [extracellular space] ⇌ Deaminated Amiodarone (M5) [periplasm]. Deaminated Amiodarone (M5) diffusion extracellular to periplasm, no gene assigned.
- 2-deoxyadenosine [extracellular space] ⇌ 2-deoxyadenosine [periplasm]. 2-deoxyadenosine diffusion extracellular to periplasm, no gene assigned.
- 2-deoxyadenosine [periplasm] + H+ [periplasm] ⇌ 2-deoxyadenosine [cytosol] + H+ [cytosol]. deoxyadenosine transport in via proton symport reversible, periplasmatic, no gene assigned.
- Diclofenac Acyl Glucuronide [extracellular space] ⇌ Diclofenac Acyl Glucuronide [periplasm]. Diclofenac Acyl Glucuronide diffusion extracellular to periplasm, no gene assigned.
- Diclofenac Acyl Glucuronide [periplasm] + H+ [periplasm] → Diclofenac Acyl Glucuronide [cytosol] + H+ [cytosol]. Glucuronate transport in via proton symport Diclofenac Acyl Glucuronide, periplasmatic, no gene assigned.
- Diclofenac [cytosol] → Diclofenac [periplasm]. beta-glucuronidase reaction product export Diclofenac, periplasmatic, no gene assigned.
- Diclofenac [extracellular space] ⇌ Diclofenac [periplasm]. Diclofenac diffusion extracellular to periplasm, no gene assigned.
- Deoxycytidine [extracellular space] ⇌ Deoxycytidine [periplasm]. Deoxycytidine diffusion extracellular to periplasm, no gene assigned.
- Deoxycytidine [periplasm] + H+ [periplasm] ⇌ Deoxycytidine [cytosol] + H+ [cytosol]. deoxycytidine transport in via proton symport reversible, periplasmatic, no gene assigned.
- Di-N-Desethylamiodarone Glucuronide Conjugate (DDEA_Glc) [extracellular space] ⇌ Di-N-Desethylamiodarone Glucuronide Conjugate (DDEA_Glc) [periplasm]. Di-N-Desethylamiodarone Glucuronide Conjugate (DDEA_Glc)  diffusion extracellular to periplasm, no gene assigned.
- Di-N-Desethylamiodarone Glucuronide Conjugate (DDEA_Glc) [periplasm] + H+ [periplasm] → Di-N-Desethylamiodarone Glucuronide Conjugate (DDEA_Glc) [cytosol] + H+ [cytosol]. Glucuronate transport in via proton symport Di-N-Desethylamiodarone Glucuronide Conjugate (DDEA_Glc), periplasmatic, no gene assigned.
- Di-N-Desethylamiodarone (DDEA) [cytosol] → Di-N-Desethylamiodarone (DDEA) [periplasm]. beta-glucuronidase reaction product export Di-N-Desethylamiodarone (DDEA), periplasmatic, no gene assigned.
- Di-N-Desethylamiodarone (DDEA) [extracellular space] ⇌ Di-N-Desethylamiodarone (DDEA) [periplasm]. Di-N-Desethylamiodarone (DDEA)  diffusion extracellular to periplasm, no gene assigned.
- Desmethylastemozole Glucuronide [extracellular space] ⇌ Desmethylastemozole Glucuronide [periplasm]. Desmethylastemozole Glucuronide diffusion extracellular to periplasm, no gene assigned.
- Desmethylastemozole Glucuronide [periplasm] + H+ [periplasm] → Desmethylastemozole Glucuronide [cytosol] + H+ [cytosol]. Glucuronate transport in via proton symport Desmethylastemozole Glucuronide, periplasmatic, no gene assigned.
- Desmethylastemizole [cytosol] → Desmethylastemizole [periplasm]. beta-glucuronidase reaction product export Desmethylastemizole, periplasmatic, no gene assigned.
- Desmethylastemizole [extracellular space] ⇌ Desmethylastemizole [periplasm]. Desmethylastemizole diffusion extracellular to periplasm, no gene assigned.
- Gemcitabine [extracellular space] ⇌ Gemcitabine [periplasm]. Gemcitabine diffusion extracellular to periplasm, no gene assigned.
- Gemcitabine + H2O + H+ → 2,2-Difluorodeoxyuridine + Ammonium in the periplasm. Cytidine Deaminase (Gemcitabine), periplasmatic, no gene assigned.
- 2,2-Difluorodeoxyuridine [extracellular space] ⇌ 2,2-Difluorodeoxyuridine [periplasm]. 2,2-Difluorodeoxyuridine diffusion extracellular to periplasm, no gene assigned.
- Deoxyguanosine [extracellular space] ⇌ Deoxyguanosine [periplasm]. Deoxyguanosine diffusion extracellular to periplasm, no gene assigned.
- Deoxyguanosine [periplasm] + H+ [periplasm] → Deoxyguanosine [cytosol] + H+ [cytosol]. deoxyguanosine transport in via proton symport, periplasmatic, no gene assigned.
- 5,6-Dihydro-5-fluorouracil [extracellular space] ⇌ 5,6-Dihydro-5-fluorouracil [periplasm]. 5,6-Dihydro-5-fluorouracil diffusion extracellular to periplasm, no gene assigned.
- 5,6-Dihydro-5-fluorouracil [periplasm] ⇌ 5,6-Dihydro-5-fluorouracil [cytosol]. 5,6-Dihydro 5-Fluoro Uracil Transport via Faciliated Diffusion, periplasmatic, no gene assigned.
- Digoxin 16-Glucuronide [extracellular space] ⇌ Digoxin 16-Glucuronide [periplasm]. Digoxin 16-Glucuronide diffusion extracellular to periplasm, no gene assigned.
- Digoxin 16-Glucuronide [periplasm] + H+ [periplasm] → Digoxin 16-Glucuronide [cytosol] + H+ [cytosol]. Glucuronate transport in via proton symport Digoxin 16-Glucuronide, periplasmatic, no gene assigned.
- Digoxin [cytosol] → Digoxin [periplasm]. beta-glucuronidase reaction product export Digoxin, periplasmatic, no gene assigned.
- Digoxin [extracellular space] ⇌ Digoxin [periplasm]. Digoxin diffusion extracellular to periplasm, no gene assigned.
- Deoxyinosine [extracellular space] ⇌ Deoxyinosine [periplasm]. Deoxyinosine diffusion extracellular to periplasm, no gene assigned.
- Deoxyinosine [periplasm] + H+ [periplasm] → Deoxyinosine [cytosol] + H+ [cytosol]. deoxyinosine transport in via proton symport, periplasmatic, no gene assigned.
- Deleobuvir Glucuronide [extracellular space] ⇌ Deleobuvir Glucuronide [periplasm]. Deleobuvir Glucuronide diffusion extracellular to periplasm, no gene assigned.
- Deleobuvir Glucuronide [periplasm] + H+ [periplasm] → Deleobuvir Glucuronide [cytosol] + H+ [cytosol]. Glucuronate transport in via proton symport Deleobuvir Glucuronide, periplasmatic, no gene assigned.
- Deleobuvir [cytosol] → Deleobuvir [periplasm]. beta-glucuronidase reaction product export Deleobuvir, periplasmatic, no gene assigned.
- Deleobuvir [extracellular space] ⇌ Deleobuvir [periplasm]. Deleobuvir diffusion extracellular to periplasm, no gene assigned.
- Dimethylamine [extracellular space] ⇌ Dimethylamine [periplasm]. Dimethylamine diffusion extracellular to periplasm, no gene assigned.
- Dimethylamine [periplasm] + H+ [periplasm] ⇌ Dimethylamine [cytosol] + H+ [cytosol]. Dimethylamine transport via proton symport, reversible, periplasmatic, no gene assigned.
- Dimethyl sulfoxide [extracellular space] ⇌ Dimethyl sulfoxide [periplasm]. Dimethyl sulfoxide diffusion extracellular to periplasm, no gene assigned.
- Dimethyl sulfide [extracellular space] ⇌ Dimethyl sulfide [periplasm]. Dimethyl sulfide diffusion extracellular to periplasm, no gene assigned.
- 5-O-Desmethyl Donepezil [cytosol] → 5-O-Desmethyl Donepezil [periplasm]. beta-glucuronidase reaction product export 5-O-Desmethyl Donepezil, periplasmatic, no gene assigned.
- 5-O-Desmethyl Donepezil [extracellular space] ⇌ 5-O-Desmethyl Donepezil [periplasm]. 5-O-Desmethyl Donepezil diffusion extracellular to periplasm, no gene assigned.
- 6-O-Desmethyldonepezil [cytosol] → 6-O-Desmethyldonepezil [periplasm]. beta-glucuronidase reaction product export 6-O-Desmethyldonepezil, periplasmatic, no gene assigned.
- 6-O-Desmethyldonepezil [extracellular space] ⇌ 6-O-Desmethyldonepezil [periplasm]. 6-O-Desmethyldonepezil diffusion extracellular to periplasm, no gene assigned.
- Donepezil Metabolite M11 [extracellular space] ⇌ Donepezil Metabolite M11 [periplasm]. Donepezil Metabolite M11 diffusion extracellular to periplasm, no gene assigned.
- Donepezil Metabolite M11 [periplasm] + H+ [periplasm] → Donepezil Metabolite M11 [cytosol] + H+ [cytosol]. Glucuronate transport in via proton symport Donepezil Metabolite M11, periplasmatic, no gene assigned.
- Donepezil Metabolite M12 [extracellular space] ⇌ Donepezil Metabolite M12 [periplasm]. Donepezil Metabolite M12 diffusion extracellular to periplasm, no gene assigned.
- Donepezil Metabolite M12 [periplasm] + H+ [periplasm] → Donepezil Metabolite M12 [cytosol] + H+ [cytosol]. Glucuronate transport in via proton symport Donepezil Metabolite M12, periplasmatic, no gene assigned.
- Donepezil Metabolite M13 [extracellular space] ⇌ Donepezil Metabolite M13 [periplasm]. Donepezil Metabolite M13 diffusion extracellular to periplasm, no gene assigned.
- Donepezil Metabolite M13 [periplasm] + H+ [periplasm] → Donepezil Metabolite M13 [cytosol] + H+ [cytosol]. Glucuronate transport in via proton symport Donepezil Metabolite M13, periplasmatic, no gene assigned.
- Donepezil Metabolite M14 [extracellular space] ⇌ Donepezil Metabolite M14 [periplasm]. Donepezil Metabolite M14 diffusion extracellular to periplasm, no gene assigned.
- Donepezil Metabolite M14 [periplasm] + H+ [periplasm] → Donepezil Metabolite M14 [cytosol] + H+ [cytosol]. Glucuronate transport in via proton symport Donepezil Metabolite M14, periplasmatic, no gene assigned.
- Donepezil Metabolite M9 [cytosol] → Donepezil Metabolite M9 [periplasm]. beta-glucuronidase reaction product export Donepezil Metabolite M9, periplasmatic, no gene assigned.
- Donepezil Metabolite M9 [extracellular space] ⇌ Donepezil Metabolite M9 [periplasm]. Donepezil Metabolite M9 diffusion extracellular to periplasm, no gene assigned.
- Etravarine Dihydroxylated Glucuronide [extracellular space] ⇌ Etravarine Dihydroxylated Glucuronide [periplasm]. Etravarine Dihydroxylated Glucuronide diffusion extracellular to periplasm, no gene assigned.
- Etravarine Dihydroxylated Glucuronide [periplasm] + H+ [periplasm] → Etravarine Dihydroxylated Glucuronide [cytosol] + H+ [cytosol]. Glucuronate transport in via proton symport Etravarine Dihydroxylated Glucuronide, periplasmatic, no gene assigned.
- Etravarine Dihydroxylated (M4, M5, M6) [cytosol] → Etravarine Dihydroxylated (M4, M5, M6) [periplasm]. beta-glucuronidase reaction product export Etravarine Dihydroxylated (M4  M5  M6), periplasmatic, no gene assigned.
- Etravarine Dihydroxylated (M4, M5, M6) [extracellular space] ⇌ Etravarine Dihydroxylated (M4, M5, M6) [periplasm]. Etravarine Dihydroxylated (M4, M5, M6) diffusion extracellular to periplasm, no gene assigned.
- Dihydroxyvoriconazole Glucuronide [extracellular space] ⇌ Dihydroxyvoriconazole Glucuronide [periplasm]. Dihydroxyvoriconazole Glucuronide diffusion extracellular to periplasm, no gene assigned.
- Dihydroxyvoriconazole Glucuronide [periplasm] + H+ [periplasm] → Dihydroxyvoriconazole Glucuronide [cytosol] + H+ [cytosol]. Glucuronate transport in via proton symport Dihydroxyvoriconazole Glucuronide, periplasmatic, no gene assigned.
- Dihydroxyvoriconazole [cytosol] → Dihydroxyvoriconazole [periplasm]. beta-glucuronidase reaction product export Dihydroxyvoriconazole, periplasmatic, no gene assigned.
- Dihydroxyvoriconazole [extracellular space] ⇌ Dihydroxyvoriconazole [periplasm]. Dihydroxyvoriconazole diffusion extracellular to periplasm, no gene assigned.
- 2-deoxy-D-ribose [extracellular space] ⇌ 2-deoxy-D-ribose [periplasm]. 2-deoxy-D-ribose diffusion extracellular to periplasm, no gene assigned.
- ATP [cytosol] + 2-deoxy-D-ribose [periplasm] + H2O [cytosol] → ADP [cytosol] + 2-deoxy-D-ribose [cytosol] + H+ [cytosol] + phosphate [cytosol]. Deoxyribose transport via ABC system, periplasmatic, no gene assigned.
- Deoxyuridine [extracellular space] ⇌ Deoxyuridine [periplasm]. Deoxyuridine diffusion extracellular to periplasm, no gene assigned.
- Deoxyuridine [periplasm] + H+ [periplasm] → Deoxyuridine [cytosol] + H+ [cytosol]. deoxyuridine transport in via proton symport, periplasmatic, no gene assigned.
- Dextrorphan O-Glucuronide [extracellular space] ⇌ Dextrorphan O-Glucuronide [periplasm]. Dextrorphan O-Glucuronide diffusion extracellular to periplasm, no gene assigned.
- Dextrorphan O-Glucuronide [periplasm] + H+ [periplasm] → Dextrorphan O-Glucuronide [cytosol] + H+ [cytosol]. Glucuronate transport in via proton symport Dextrorphan O-Glucuronide, periplasmatic, no gene assigned.
- Dextrorphan [cytosol] → Dextrorphan [periplasm]. beta-glucuronidase reaction product export Dextrorphan, periplasmatic, no gene assigned.
- Dextrorphan [extracellular space] ⇌ Dextrorphan [periplasm]. Dextrorphan diffusion extracellular to periplasm, no gene assigned.
- Efavirenz Glucuronide [extracellular space] ⇌ Efavirenz Glucuronide [periplasm]. Efavirenz Glucuronide diffusion extracellular to periplasm, no gene assigned.
- Efavirenz Glucuronide [periplasm] + H+ [periplasm] → Efavirenz Glucuronide [cytosol] + H+ [cytosol]. Glucuronate transport in via proton symport Efavirenz Glucuronide, periplasmatic, no gene assigned.
- Efavirenz [cytosol] → Efavirenz [periplasm]. beta-glucuronidase reaction product export Efavirenz, periplasmatic, no gene assigned.
- Efavirenz [extracellular space] ⇌ Efavirenz [periplasm]. Efavirenz diffusion extracellular to periplasm, no gene assigned.
- Eltrombopag Glucuronide (M2) [extracellular space] ⇌ Eltrombopag Glucuronide (M2) [periplasm]. Eltrombopag Glucuronide (M2) diffusion extracellular to periplasm, no gene assigned.
- Eltrombopag Glucuronide (M2) [periplasm] + H+ [periplasm] → Eltrombopag Glucuronide (M2) [cytosol] + H+ [cytosol]. Glucuronate transport in via proton symport Eltrombopag Glucuronide (M2), periplasmatic, no gene assigned.
- Eltrombopag M3 (Glucuronide Conjugate) [extracellular space] ⇌ Eltrombopag M3 (Glucuronide Conjugate) [periplasm]. Eltrombopag M3 (Glucuronide Conjugate) diffusion extracellular to periplasm, no gene assigned.
- Eltrombopag M3 (Glucuronide Conjugate) [periplasm] + H+ [periplasm] → Eltrombopag M3 (Glucuronide Conjugate) [cytosol] + H+ [cytosol]. Glucuronate transport in via proton symport Eltrombopag M3 (Glucuronide Conjugate), periplasmatic, no gene assigned.
- Eltrombopag M4 (Glucuronide Conjugate) [extracellular space] ⇌ Eltrombopag M4 (Glucuronide Conjugate) [periplasm]. Eltrombopag M4 (Glucuronide Conjugate) diffusion extracellular to periplasm, no gene assigned.
- Eltrombopag M4 (Glucuronide Conjugate) [periplasm] + H+ [periplasm] → Eltrombopag M4 (Glucuronide Conjugate) [cytosol] + H+ [cytosol]. Glucuronate transport in via proton symport Eltrombopag M4 (Glucuronide Conjugate), periplasmatic, no gene assigned.
- Eltrombopag [cytosol] → Eltrombopag [periplasm]. beta-glucuronidase reaction product export Eltrombopag, periplasmatic, no gene assigned.
- Eltrombopag [extracellular space] ⇌ Eltrombopag [periplasm]. Eltrombopag diffusion extracellular to periplasm, no gene assigned.
- 17beta-estradiol 3-glucosiduronic acid [extracellular space] ⇌ 17beta-estradiol 3-glucosiduronic acid [periplasm]. 17beta-estradiol 3-glucosiduronic acid diffusion extracellular to periplasm, no gene assigned.
- 17beta-estradiol 3-glucosiduronic acid [periplasm] + H+ [periplasm] → 17beta-estradiol 3-glucosiduronic acid [cytosol] + H+ [cytosol]. Glucuronate transport in via proton symport estradiol-17-glucuronide, periplasmatic, no gene assigned.
- Estradiol c [cytosol] → Estradiol c [periplasm]. beta-glucuronidase reaction product export estradiol, periplasmatic, no gene assigned.
- Estradiol c [extracellular space] ⇌ Estradiol c [periplasm]. estradiol diffusion extracellular to periplasm, no gene assigned.
- 16-Glucuronide-estriol [extracellular space] ⇌ 16-Glucuronide-estriol [periplasm]. 16-Glucuronide-estriol diffusion extracellular to periplasm, no gene assigned.
- 16-Glucuronide-estriol [periplasm] + H+ [periplasm] → 16-Glucuronide-estriol [cytosol] + H+ [cytosol]. Glucuronate transport in via proton symport estriol-16-glucuronide, periplasmatic, no gene assigned.
- Estriol c [cytosol] → Estriol c [periplasm]. beta-glucuronidase reaction product export estriol, periplasmatic, no gene assigned.
- Estriol c [extracellular space] ⇌ Estriol c [periplasm]. estriol diffusion extracellular to periplasm, no gene assigned.
- estrone 3-glucosiduronic acid [extracellular space] ⇌ estrone 3-glucosiduronic acid [periplasm]. estrone 3-glucosiduronic acid diffusion extracellular to periplasm, no gene assigned.
- estrone 3-glucosiduronic acid [periplasm] + H+ [periplasm] → estrone 3-glucosiduronic acid [cytosol] + H+ [cytosol]. Glucuronate transport in via proton symport Estrone-3-glucuronide, periplasmatic, no gene assigned.
- Estrone cytosol [extracellular space] ⇌ Estrone cytosol [periplasm]. estrone diffusion extracellular to periplasm, no gene assigned.
- Estrone cytosol [cytosol] → Estrone cytosol [periplasm]. beta-glucuronidase reaction product export estrone, periplasmatic, no gene assigned.
- Ethanolamine [extracellular space] ⇌ Ethanolamine [periplasm]. etha[c] diffusion extracellular to periplasm, no gene assigned.
- Ethanolamine [periplasm] + H+ [periplasm] → Ethanolamine [cytosol] + H+ [cytosol]. Ethanolamine transport in via proton symport, periplasmatic, no gene assigned.
- ethanesulfonate [extracellular space] ⇌ ethanesulfonate [periplasm]. ethanesulfonate diffusion extracellular to periplasm, no gene assigned.
- ATP [cytosol] + ethanesulfonate [periplasm] + H2O [cytosol] → ADP [cytosol] + ethanesulfonate [cytosol] + H+ [cytosol] + phosphate [cytosol]. ethanesulfonate transport via ABC system, periplasmatic, no gene assigned.
- Ethanol [extracellular space] ⇌ Ethanol [periplasm]. ethanol diffusion extracellular to periplasm, no gene assigned.
- Ethanol [periplasm] + H+ [periplasm] ⇌ Ethanol [cytosol] + H+ [cytosol]. ethanol reversible transport via proton symport, periplasmatic, no gene assigned.
- Ezetimibe Glucuronide [extracellular space] ⇌ Ezetimibe Glucuronide [periplasm]. Ezetimibe Glucuronide diffusion extracellular to periplasm, no gene assigned.
- Ezetimibe Glucuronide [periplasm] + H+ [periplasm] → Ezetimibe Glucuronide [cytosol] + H+ [cytosol]. Glucuronate transport in via proton symport Ezetimibe Glucuronide, periplasmatic, no gene assigned.
- Ezetimibe [cytosol] → Ezetimibe [periplasm]. beta-glucuronidase reaction product export Ezetimibe, periplasmatic, no gene assigned.
- Ezetimibe [extracellular space] ⇌ Ezetimibe [periplasm]. Ezetimibe diffusion extracellular to periplasm, no gene assigned.
- formaldehyde [extracellular space] ⇌ formaldehyde [periplasm]. formaldehyde diffusion extracellular to periplasm, no gene assigned.
- formaldehyde [periplasm] ⇌ formaldehyde [cytosol]. Free Diffusion, periplasmatic, no gene assigned.
- 5-Fluorocytosine [extracellular space] ⇌ 5-Fluorocytosine [periplasm]. 5-Fluorocytosine diffusion extracellular to periplasm, no gene assigned.
- 5-Fluorocytosine [periplasm] ⇌ 5-Fluorocytosine [cytosol]. 5-fluorocytosine transport via Faciliated Diffusion, periplasmatic, no gene assigned.
- Fe2+ [extracellular space] ⇌ Fe2+ [periplasm]. Fe2+ diffusion extracellular to periplasm, no gene assigned.
- ATP [cytosol] + Fe2+ [periplasm] + H2O [cytosol] → ADP [cytosol] + Fe2+ [cytosol] + H+ [cytosol] + phosphate [cytosol]. iron (II) transport via ABC system, periplasmatic, no gene assigned.
- Fe3+ [extracellular space] ⇌ Fe3+ [periplasm]. Fe3+ diffusion extracellular to periplasm, no gene assigned.
- ATP [cytosol] + Fe3+ [periplasm] + H2O [cytosol] → ADP [cytosol] + Fe3+ [cytosol] + H+ [cytosol] + phosphate [cytosol]. iron (III) transport via ABC system, periplasmatic (EC 3.6.3.30), no gene assigned.
- Fe3+ [periplasm] → Fe3+ [cytosol]. iron III transport, periplasmatic, no gene assigned.
- Ferrichrome [extracellular space] ⇌ Ferrichrome [periplasm]. Ferrichrome diffusion extracellular to periplasm, no gene assigned.
- ATP [cytosol] + Ferrichrome [periplasm] + H2O [cytosol] → ADP [cytosol] + Ferrichrome [cytosol] + H+ [cytosol] + phosphate [cytosol]. Ferrichrome transport via ABC module, periplasmatic (EC 3.6.3.34), no gene assigned.
- Folate [cytosol] → Folate [periplasm]. Folate secretion, periplasmatic, no gene assigned.
- Folate [extracellular space] ⇌ Folate [periplasm]. Folate diffusion extracellular to periplasm, no gene assigned.
- Formate [extracellular space] ⇌ Formate [periplasm]. Formate diffusion extracellular to periplasm, no gene assigned.
- Formate [periplasm] + H+ [periplasm] ⇌ Formate [cytosol] + H+ [cytosol]. formate transport in via proton symport, periplasmatic, no gene assigned.
- D-Fructuronate [extracellular space] ⇌ D-Fructuronate [periplasm]. D-Fructuronate diffusion extracellular to periplasm, no gene assigned.
- D-Fructuronate [periplasm] + H+ [periplasm] ⇌ D-Fructuronate [cytosol] + H+ [cytosol]. D-fructuronate transport via proton symport, reversible, periplasmatic, no gene assigned.
- D-Fructose [extracellular space] ⇌ D-Fructose [periplasm]. D-Fructose diffusion extracellular to periplasm, no gene assigned.
- D-Fructose [periplasm] + Phosphoenolpyruvate [cytosol] → D-Fructose 1-phosphate [cytosol] + Pyruvate [cytosol]. D-fructose transport via PEP:Pyr PTS, periplasmatic, no gene assigned.
- L-Fucose 1-phosphate [extracellular space] ⇌ L-Fucose 1-phosphate [periplasm]. L-Fucose 1-phosphate diffusion extracellular to periplasm, no gene assigned.
- L-Fucose 1-phosphate [periplasm] + 2 phosphate [cytosol] ⇌ L-Fucose 1-phosphate [cytosol] + 2 phosphate [periplasm]. Fucose 1-phosphate transport via phosphate antiport, periplasmatic, no gene assigned.
- Fumarate [extracellular space] ⇌ Fumarate [periplasm]. Fumarate diffusion extracellular to periplasm, no gene assigned.
- Fumarate [periplasm] + 2 H+ [periplasm] → Fumarate [cytosol] + 2 H+ [cytosol]. Fumarate transport via proton symport (2 H), periplasmatic, no gene assigned.
- Fumarate [cytosol] ⇌ Fumarate [periplasm]. Fumarate transport via diffusion, periplasmatic, no gene assigned.
- Fumarate [periplasm] + H+ [periplasm] → Fumarate [cytosol] + H+ [cytosol]. fumarate irreversible transport via symport, periplasmatic, no gene assigned.
- fluvstatin-glucuronide [extracellular space] ⇌ fluvstatin-glucuronide [periplasm]. fluvstatin-glucuronide diffusion extracellular to periplasm, no gene assigned.
- fluvstatin-glucuronide [periplasm] + H+ [periplasm] → fluvstatin-glucuronide [cytosol] + H+ [cytosol]. Glucuronate transport in via proton symport fluvstatin-glucuronide, periplasmatic, no gene assigned.
- des-isopropyl-dihydro-fluvastatin-tetranor-glucuronide [extracellular space] ⇌ des-isopropyl-dihydro-fluvastatin-tetranor-glucuronide [periplasm]. des-isopropyl-dihydro-fluvastatin-tetranor-glucuronide diffusion extracellular to periplasm, no gene assigned.
- des-isopropyl-dihydro-fluvastatin-tetranor-glucuronide [periplasm] + H+ [periplasm] → des-isopropyl-dihydro-fluvastatin-tetranor-glucuronide [cytosol] + H+ [cytosol]. Glucuronate transport in via proton symport des-isopropyl-dihydro-fluvastatin-tetranor-glucuronide, periplasmatic, no gene assigned.
- des-isopropyl-dihydro-fluvastatin-tetranor [cytosol] → des-isopropyl-dihydro-fluvastatin-tetranor [periplasm]. beta-glucuronidase reaction product export des-isopropyl-dihydro-fluvastatin-tetranor, periplasmatic, no gene assigned.
- des-isopropyl-dihydro-fluvastatin-tetranor [extracellular space] ⇌ des-isopropyl-dihydro-fluvastatin-tetranor [periplasm]. des-isopropyl-dihydro-fluvastatin-tetranor diffusion extracellular to periplasm, no gene assigned.
- fluvastatin [cytosol] → fluvastatin [periplasm]. beta-glucuronidase reaction product export fluvastatin, periplasmatic, no gene assigned.
- fluvastatin [extracellular space] ⇌ fluvastatin [periplasm]. fluvastatin diffusion extracellular to periplasm, no gene assigned.
- D-Glucose 6-phosphate [extracellular space] ⇌ D-Glucose 6-phosphate [periplasm]. D-Glucose 6-phosphate diffusion extracellular to periplasm, no gene assigned.
- D-Glucose 6-phosphate [periplasm] + 2 phosphate [cytosol] → D-Glucose 6-phosphate [cytosol] + 2 phosphate [periplasm]. Glucose-6-phosphate transport via phosphate antiport, periplasmatic, no gene assigned.
- D-Galactonate [extracellular space] ⇌ D-Galactonate [periplasm]. D-Galactonate diffusion extracellular to periplasm, no gene assigned.
- D-Galactonate [periplasm] + H+ [periplasm] ⇌ D-Galactonate [cytosol] + H+ [cytosol]. D-galactonate transport via proton symport, reversible, periplasmatic, no gene assigned.
- D-Galactarate [extracellular space] ⇌ D-Galactarate [periplasm]. D-Galactarate diffusion extracellular to periplasm, no gene assigned.
- D-Galactarate [periplasm] + H+ [periplasm] ⇌ D-Galactarate [cytosol] + H+ [cytosol]. galactarate transport in via proton symport, periplasmatic, no gene assigned.
- galactitol [extracellular space] ⇌ galactitol [periplasm]. galactitol diffusion extracellular to periplasm, no gene assigned.
- galactitol [periplasm] + Phosphoenolpyruvate [cytosol] → Galactitol 1-phosphate [cytosol] + Pyruvate [cytosol]. Galactitol transport via PEP:Pyr PTS, periplasmatic, no gene assigned.
- D-Galacturonate [cytosol] + H+ [cytosol] ⇌ D-Galacturonate [periplasm] + H+ [periplasm]. galacturonate transport in via proton symport, periplasmatic, no gene assigned.
- D-Galacturonate [extracellular space] ⇌ D-Galacturonate [periplasm]. D-Galacturonate diffusion extracellular to periplasm, no gene assigned.
- D-Galactose [extracellular space] ⇌ D-Galactose [periplasm]. D-Galactose diffusion extracellular to periplasm, no gene assigned.
- ATP [cytosol] + D-Galactose [periplasm] + H2O [cytosol] → ADP [cytosol] + D-Galactose [cytosol] + H+ [cytosol] + phosphate [cytosol]. D-galactose transport via ABC system, periplasmatic (EC 3.6.3.17), no gene assigned.
- D-Galactose [periplasm] ⇌ D-Galactose [cytosol]. Galactose Transport (Uniport), periplasmatic, no gene assigned.
- D-Galactose [periplasm] + 2 H+ [periplasm] → D-Galactose [cytosol] + 2 H+ [cytosol]. D-Galactose Transport via Proton Symport, periplasmatic, no gene assigned.
- D-Glucosamine [extracellular space] ⇌ D-Glucosamine [periplasm]. D-Glucosamine diffusion extracellular to periplasm, no gene assigned.
- D-Glucosamine [periplasm] + Phosphoenolpyruvate [cytosol] → D-Glucosamine 6-phosphate [cytosol] + Pyruvate [cytosol]. D-glucosamine transport via PEP:Pyr PTS, periplasmatic, no gene assigned.
- gamma-butyrobetaine [cytosol] → gamma-butyrobetaine [periplasm]. gamma-butyrobetaine transport, periplasmatic, no gene assigned.
- glucuronide-conjugate of 3-methoxy-acetaminophen [extracellular space] ⇌ glucuronide-conjugate of 3-methoxy-acetaminophen [periplasm]. glucuronide-conjugate of 3-methoxy-acetaminophen diffusion extracellular to periplasm, no gene assigned.
- glucuronide-conjugate of 3-methoxy-acetaminophen [periplasm] + H+ [periplasm] → glucuronide-conjugate of 3-methoxy-acetaminophen [cytosol] + H+ [cytosol]. Glucuronate transport in via proton symport glucuronide-conjugate of 3-methoxy-acetaminophen, periplasmatic, no gene assigned.
- D-gluconate [extracellular space] ⇌ D-gluconate [periplasm]. D-gluconate diffusion extracellular to periplasm, no gene assigned.
- D-gluconate [periplasm] + H+ [periplasm] ⇌ D-gluconate [cytosol] + H+ [cytosol]. D-gluconate transport via proton symport, reversible, periplasmatic, no gene assigned.
- D-glucarate(2-) [extracellular space] ⇌ D-glucarate(2-) [periplasm]. D-glucarate(2-) diffusion extracellular to periplasm, no gene assigned.
- D-glucarate(2-) [periplasm] + H+ [periplasm] ⇌ D-glucarate(2-) [cytosol] + H+ [cytosol]. glucarate transport in via proton symport, periplasmatic, no gene assigned.
- D-glucuronate [extracellular space] ⇌ D-glucuronate [periplasm]. D-glucuronate diffusion extracellular to periplasm, no gene assigned.
- D-glucuronate [periplasm] + H+ [periplasm] ⇌ D-glucuronate [cytosol] + H+ [cytosol]. glucuronate transport in via proton symport, periplasmatic, no gene assigned.
- D-glucose [extracellular space] ⇌ D-glucose [periplasm]. D-glucose diffusion extracellular to periplasm, no gene assigned.
- ATP [cytosol] + D-glucose [periplasm] + H2O [cytosol] → ADP [cytosol] + D-glucose [cytosol] + H+ [cytosol] + phosphate [cytosol]. D-glucose transport via ABC system, periplasmatic (EC 3.6.3.17), no gene assigned.
- D-glucose [periplasm] + Phosphoenolpyruvate [cytosol] → D-Glucose 6-phosphate [cytosol] + Pyruvate [cytosol]. D-glucose transport via PEP:Pyr PTS, periplasmatic, no gene assigned.
- L-glutamine [extracellular space] ⇌ L-glutamine [periplasm]. L-glutamine diffusion extracellular to periplasm, no gene assigned.
- ATP [cytosol] + L-glutamine [periplasm] + H2O [cytosol] → ADP [cytosol] + L-glutamine [cytosol] + H+ [cytosol] + phosphate [cytosol]. L-glutamine transport via ABC system, periplasmatic (EC 3.6.3.21), no gene assigned.
- L-glutamine [periplasm] + H+ [periplasm] ⇌ L-glutamine [cytosol] + H+ [cytosol]. L-glutamine reversible transport via proton symport, periplasmatic, no gene assigned.
- Galantamine Glucuronide [extracellular space] ⇌ Galantamine Glucuronide [periplasm]. Galantamine Glucuronide diffusion extracellular to periplasm, no gene assigned.
- Galantamine Glucuronide [periplasm] + H+ [periplasm] → Galantamine Glucuronide [cytosol] + H+ [cytosol]. Glucuronate transport in via proton symport Galantamine Glucuronide, periplasmatic, no gene assigned.
- Galantamine [cytosol] → Galantamine [periplasm]. beta-glucuronidase reaction product export Galantamine, periplasmatic, no gene assigned.
- Galantamine [extracellular space] ⇌ Galantamine [periplasm]. Galantamine diffusion extracellular to periplasm, no gene assigned.
- L-glutamate [extracellular space] ⇌ L-glutamate [periplasm]. L-glutamate diffusion extracellular to periplasm, no gene assigned.
- ATP [cytosol] + L-glutamate [periplasm] + H2O [cytosol] → ADP [cytosol] + L-glutamate [cytosol] + H+ [cytosol] + phosphate [cytosol]. L-glutamate transport via ABC system, periplasmatic (EC 3.6.3.21), no gene assigned.
- L-glutamate [periplasm] + H+ [periplasm] → L-glutamate [cytosol] + H+ [cytosol]. L-glutamate transport in via proton symport, periplasmatic, no gene assigned.
- L-glutamate [periplasm] + Sodium [periplasm] → L-glutamate [cytosol] + Sodium [cytosol]. Major Facilitator (Mfs) Tcdb:2.A.18.6.3, periplasmatic, no gene assigned.
- Glycyl-L-asparagine [extracellular space] ⇌ Glycyl-L-asparagine [periplasm]. Glycyl-L-asparagine diffusion extracellular to periplasm, no gene assigned.
- ATP [cytosol] + Glycyl-L-asparagine [periplasm] + H2O [cytosol] → ADP [cytosol] + Glycyl-L-asparagine [cytosol] + H+ [cytosol] + phosphate [cytosol]. Glycyl-L-asparagine transport via ABC system, periplasmatic, no gene assigned.
- Glycyl-L-aspartate [extracellular space] ⇌ Glycyl-L-aspartate [periplasm]. Glycyl-L-aspartate diffusion extracellular to periplasm, no gene assigned.
- ATP [cytosol] + Glycyl-L-aspartate [periplasm] + H2O [cytosol] → ADP [cytosol] + Glycyl-L-aspartate [cytosol] + H+ [cytosol] + phosphate [cytosol]. Glycyl-L-aspartate transport via ABC system, periplasmatic, no gene assigned.

Subsystem: Transport, periplasmatic